output (mishakula-group/BioEMMA_article): L-arginine degradation II (AST pathway)
Organism: an organism or community that the file does not name
5 reactions and 9 genes.

1. succinyl-CoA:L-arginine N2-succinyltransferase (rxn00601_c0), EC 2.3.1.109
   Succinyl-CoA + L-Arginine → H+ + CoA + N2-Succinyl-L-arginine  (cytosol)
   Genes: BJKHBEAE_00241
   KEGG R00832; MetaNetX MNXR96115

2. N2-succinyl-L-arginine iminohydrolase (decarboxylating) (rxn02927_c0), EC 3.5.3.23
   2 H2O + 2 H+ + N2-Succinyl-L-arginine → CO2 + 2 NH3 + N2-Succinyl-L-ornithine  (cytosol)
   Genes: BJKHBEAE_00243
   KEGG R04189; MetaNetX MNXR104239

3. N2-succinyl-L-ornithine:2-oxoglutarate 5-aminotransferase (rxn02944_c0), EC 2.6.1.81
   2-Oxoglutarate + N2-Succinyl-L-ornithine ⇌ L-Glutamate + N-Succinyl-L-glutamate 5-semialdehyde  (cytosol)
   Genes: BJKHBEAE_00240 or BJKHBEAE_00716 or BJKHBEAE_01881 or BJKHBEAE_02747
   KEGG R04217; MetaNetX MNXR104477

4. N-succinyl-L-glutamate amidohydrolase (rxn00291_c0), EC 3.5.1.96
   H2O + N-Succinyl-L-glutamate ⇌ L-Glutamate + Succinate  (cytosol)
   Genes: BJKHBEAE_00244
   KEGG R00411; MetaNetX MNXR104362

5. N-succinyl-L-glutamate 5-semialdehyde:NAD+ oxidoreductase (rxn03422_c0), EC 1.2.1.71
   H2O + NAD + N-Succinyl-L-glutamate 5-semialdehyde ⇌ 2 H+ + NADH + N-Succinyl-L-glutamate  (cytosol)
   Genes: BJKHBEAE_00242 or BJKHBEAE_00715
   KEGG R05049; MetaNetX MNXR104368